One subsystem of Serinicoccus-marinus (paromita98/RECONSTRUCTION-OF-GENOME-SCALE-METABOLIC-MODEL), a genome-scale metabolic model of Serinicoccus marinus: 6 reactions.

1. Androsterone:NAD+ oxidoreductase, EC 1.1.1.213
   NAD + Androsterone <-> H+ + NADH + Androstanedione  (cytosol)

2. Androsterone:NADP+ oxidoreductase, EC 1.1.1.213
   NADP + Androsterone <-> H+ + NADPH + Androstanedione  (cytosol)

3. 3alpha,7alpha-Dihydroxy-5beta-cholestane:NAD+ oxidoreductase (B-specific), EC 1.1.1.213
   NAD + 5beta-Cholestane-3alpha,7alpha-diol <-> H+ + NADH + 7alpha-Hydroxy-5beta-cholestan-3-one  (cytosol)

4. 3alpha,7alpha-Dihydroxy-5beta-cholestane:NADP+ oxidoreductase (B-specific), EC 1.1.1.213
   NADP + 5beta-Cholestane-3alpha,7alpha-diol <-> H+ + NADPH + 7alpha-Hydroxy-5beta-cholestan-3-one  (cytosol)

5. 3alpha,7alpha,12alpha-Trihydroxy-5beta-cholestane:NAD+ oxidoreductase (B-specific), EC 1.1.1.213
   NAD + 3alpha,7alpha,12alpha-Trihydroxycoprostane <-> H+ + NADH + 7alpha,12alpha-Dihydroxy-5beta-cholestan-3-one  (cytosol)

6. 3alpha,7alpha,12alpha-Trihydroxy-5beta-cholestane:NADP+ oxidoreductase (B-specific), EC 1.1.1.213
   NADP + 3alpha,7alpha,12alpha-Trihydroxycoprostane <-> H+ + NADPH + 7alpha,12alpha-Dihydroxy-5beta-cholestan-3-one  (cytosol)

Subsystem: testosterone and androsterone degradation to androstendione